Cofactor and Prosthetic Group Biosynthesis in an organism or community that the file does not name
Subsystem of carve_LBmedium_gram_Btheta (inestm28/BioinformaticsDissertation2022), a genome-scale metabolic model of an organism or community that the file does not name. It holds 112 reactions and 92 genes.
The model file names no subsystems; reactions are grouped by the subsystem or pathway that their identifiers have in BiGG, VMH, KEGG or MetaCyc, so a group may be only a fragment of its pathway.

1. 4-amino-4-deoxychorismate synthase (ADCS), EC 2.6.1.85
   Chorismate + L-Glutamine → 4-amino-4-deoxychorismate + L-Glutamate  (cytosol)
   Genes: WP_008763094.1 or WP_008765632.1 or (WP_008763094.1 and WP_008765632.1)

2. 4-aminobenzoate synthase (ADCL), EC 4.1.3.38
   4-amino-4-deoxychorismate → 4-Aminobenzoate + H+ + Pyruvate  (cytosol)
   Genes: WP_008765632.1 or WP_008766068.1

3. Dihydropteroate synthase (DHPS2), EC 2.5.1.15
   4-Aminobenzoate + 6-hydroxymethyl-dihydropterin pyrophosphate → Dihydropteroate + Diphosphate  (cytosol)
   Genes: WP_008767053.1

4. Dihydrofolate synthase (DHFS), EC 6.3.2.12, 6.3.2.17
   ATP + Dihydropteroate + L-Glutamate → ADP + 7,8-Dihydrofolate + H+ + Phosphate  (cytosol)
   Genes: WP_011107716.1

5. Dihydrofolate reductase (DHFR), EC 1.5.1.3
   7,8-Dihydrofolate + H+ + Nicotinamide adenine dinucleotide phosphate - reduced ⇌ Nicotinamide adenine dinucleotide phosphate + 5,6,7,8-Tetrahydrofolate  (cytosol)
   Genes: WP_008766460.1 or WP_011107575.1

6. 1-deoxy-D-xylulose 5-phosphate synthase (DXPS), EC 2.2.1.7
   Glyceraldehyde 3-phosphate + H+ + Pyruvate → CO2 + 1-deoxy-D-xylulose 5-phosphate  (cytosol)
   Genes: WP_008764325.1 or WP_011107752.1

7. 1-deoxy-D-xylulose reductoisomerase (DXPRIi), EC 1.1.1.267
   1-deoxy-D-xylulose 5-phosphate + H+ + Nicotinamide adenine dinucleotide phosphate - reduced → 2-C-methyl-D-erythritol 4-phosphate + Nicotinamide adenine dinucleotide phosphate  (cytosol)
   Genes: WP_008766370.1

8. 2-C-methyl-D-erythritol 4-phosphate cytidylyltransferase (MEPCT), EC 2.7.7.60
   2-C-methyl-D-erythritol 4-phosphate + CTP + H+ → 4-(cytidine 5'-diphospho)-2-C-methyl-D-erythritol + Diphosphate  (cytosol)
   Genes: WP_008765262.1 or WP_011107920.1 or WP_011109021.1

9. 4-(cytidine 5'-diphospho)-2-C-methyl-D-erythritol kinase (CDPMEK), EC 2.7.1.148
   4-(cytidine 5'-diphospho)-2-C-methyl-D-erythritol + ATP → 2-phospho-4-(cytidine 5'-diphospho)-2-C-methyl-D-erythritol + ADP + H+  (cytosol)
   Genes: WP_011107363.1

10. 2-C-methyl-D-erythritol 2,4-cyclodiphosphate synthase (MECDPS), EC 4.6.1.12
   2-phospho-4-(cytidine 5'-diphospho)-2-C-methyl-D-erythritol → 2-C-methyl-D-erythritol 2,4-cyclodiphosphate + CMP  (cytosol)
   Genes: WP_008764145.1

11. Pyridoxine 5'-phosphate synthase (PDX5PS)
   1-deoxy-D-xylulose 5-phosphate + Nicotinamide adenine dinucleotide + O-Phospho-4-hydroxy-L-threonine → CO2 + 2 H2O + H+ + Nicotinamide adenine dinucleotide - reduced + Pyridoxine 5'-phosphate + Phosphate  (cytosol)
   Genes: WP_008760044.1 or WP_008760838.1 or (WP_008760044.1 and WP_008760838.1)

12. Pyridoxine 5'-phosphate oxidase (PDX5POi), EC 1.4.3.5
   O2 + Pyridoxine 5'-phosphate → Hydrogen peroxide + Pyridoxal 5'-phosphate  (cytosol)
   Genes: WP_011107871.1

13. D-alanine transaminase (ALATA_D2)
   D-Alanine + Pyridoxal 5'-phosphate → Pyridoxamine 5'-phosphate + Pyruvate  (cytosol)
   Genes: WP_011107424.1

14. Hypothetical enyme (HYPOE), EC 3.1.3.74
   H2O + Pyridoxamine 5'-phosphate → Phosphate + Pyridoxamine  (cytosol)

15. Pyridoxamine kinase (PYDAMK), EC 2.7.1.35
   ATP + Pyridoxamine → ADP + H+ + Pyridoxamine 5'-phosphate  (cytosol)
   Genes: WP_008764616.1

16. Pyridoxamine 5'-phosphate oxidase (PYAM5PO), EC 1.4.3.5
   H2O + O2 + Pyridoxamine 5'-phosphate → Hydrogen peroxide + Ammonium + Pyridoxal 5'-phosphate  (cytosol)
   Genes: WP_011107871.1

17. Alanine transaminase (ALATA_L2)
   L-Alanine + Pyridoxal 5'-phosphate → Pyridoxamine 5'-phosphate + Pyruvate  (cytosol)
   Genes: WP_011107424.1

18. Pyridoxal 5-phosphate synthase (PYDXS), EC 4.3.3.6
   Glyceraldehyde 3-phosphate + L-Glutamine + D-Ribulose 5-phosphate ⇌ L-Glutamate + 3 H2O + H+ + Phosphate + Pyridoxal 5'-phosphate  (cytosol)

19. Glutamyl-tRNA synthetase (GLUTRS), EC 6.1.1.17, 6.1.1.24
   ATP + L-Glutamate + TRNA (Glu) → AMP + L-Glutamyl-tRNA(Glu) + Diphosphate  (cytosol)
   Genes: WP_008765418.1

20. Glutamyl-tRNA reductase (GLUTRR), EC 1.2.1.70
   L-Glutamyl-tRNA(Glu) + H+ + Nicotinamide adenine dinucleotide phosphate - reduced → L-Glutamate 1-semialdehyde + Nicotinamide adenine dinucleotide phosphate + TRNA (Glu)  (cytosol)

21. Glutamate-1-semialdehyde aminotransferase (G1SAT), EC 5.4.3.8
   L-Glutamate 1-semialdehyde ⇌ 5-Amino-4-oxopentanoate  (cytosol)

22. Porphobilinogen synthase (PPBNGS), EC 4.2.1.24
   2 5-Amino-4-oxopentanoate → 2 H2O + H+ + Porphobilinogen  (cytosol)

23. Hydroxymethylbilane synthase (HMBS), EC 2.5.1.61, 4.3.1.8
   H2O + 4 Porphobilinogen → Hydroxymethylbilane + 4 Ammonium  (cytosol)

24. Uroporphyrinogen-III synthase (UPP3S), EC 4.2.1.75
   Hydroxymethylbilane → H2O + Uroporphyrinogen III  (cytosol)

25. Uroporphyrinogen methyltransferase (UPP3MT), EC 2.1.1.107
   2 S-Adenosyl-L-methionine + Uroporphyrinogen III → 2 S-Adenosyl-L-homocysteine + Dihydrosirohydrochlorin + H+  (cytosol)
   Genes: WP_011108201.1

26. Sirohydrochlorin dehydrogenase (NAD) (SHCHD2), EC 1.3.1.76
   Dihydrosirohydrochlorin + Nicotinamide adenine dinucleotide → H+ + Nicotinamide adenine dinucleotide - reduced + Sirohydrochlorin  (cytosol)
   Genes: WP_011108201.1

27. Sirohydrochlorin ferrochelatase (SHCHF), EC 4.99.1.4
   Fe2+ + Sirohydrochlorin → 3 H+ + Siroheme  (cytosol)
   Genes: WP_011108201.1

28. Uroporphyrinogen decarboxylase (uroporphyrinogen III) (UPPDC1), EC 4.1.1.37
   4 H+ + Uroporphyrinogen III → 4 CO2 + Coproporphyrinogen III  (cytosol)
   Genes: WP_011107209.1

29. Coproporphyrinogen oxidase (O2 required) (CPPPGO), EC 1.3.3.3
   Coproporphyrinogen III + 2 H+ + O2 → 2 CO2 + 2 H2O + Protoporphyrinogen IX  (cytosol)
   Genes: WP_008763952.1

30. Protoporphyrinogen oxidase (aerobic) (PPPGO), EC 1.3.3.4
   1.5 O2 + Protoporphyrinogen IX → 3 H2O + Protoporphyrin  (cytosol)
   Genes: WP_008766986.1

31. Ferrochelatase (FCLT), EC 4.99.1.1
   Fe2+ + Protoporphyrin → 2 H+ + Protoheme  (cytosol)
   Genes: WP_011107658.1

32. Heme O synthase (HEMEOS), EC 2.5.1.-
   Farnesyl diphosphate + H2O + Protoheme → Heme O C49H56FeN4O5 + Diphosphate  (cytosol)

33. Oxygen Independent coproporphyrinogen-III oxidase (CPPPGO2), EC 1.3.98.3, 1.3.99.22
   2 S-Adenosyl-L-methionine + Coproporphyrinogen III → 2 CO2 + 2 5'-Deoxyadenosine + 2 L-Methionine + Protoporphyrinogen IX  (cytosol)
   Genes: WP_008763952.1

34. 5'-deoxyadenosine nuclosidase (5DOAN)
   5'-Deoxyadenosine + H2O → 5'-deoxyribose + Adenine  (cytosol)

35. Thiazole phosphate synthesis (THZPSN)
   ATP + L-Cysteine + 1-deoxy-D-xylulose 5-phosphate + L-Tyrosine → 4-Hydroxy-benzyl alcohol + 4-Methyl-5-(2-phosphoethyl)-thiazole + L-Alanine + AMP + CO2 + H2O + H+ + Diphosphate  (cytosol)
   Genes: WP_011108015.1 or WP_011108916.1 or (WP_011107371.1 and WP_011107373.1) or (WP_008760842.1 and WP_011107371.1 and WP_011107373.1) or (WP_008765536.1 and WP_011107371.1 and WP_011107373.1)

36. Thiamine-phosphate diphosphorylase (TMPPP), EC 2.5.1.3
   2-Methyl-4-amino-5-hydroxymethylpyrimidine diphosphate + 4-Methyl-5-(2-phosphoethyl)-thiazole + H+ → Diphosphate + Thiamin monophosphate  (cytosol)
   Genes: WP_008765649.1 or WP_011107374.1

37. Thiamine-phosphate kinase (TMPK), EC 2.7.4.16
   ATP + Thiamin monophosphate → ADP + Thiamine diphosphate  (cytosol)
   Genes: WP_008761224.1

38. 8-amino-7-oxononanoate synthase (AOXSr), EC 2.3.1.47
   L-Alanine + H+ + Pimeloyl-CoA ⇌ 8-Amino-7-oxononanoate + CO2 + Coenzyme A  (cytosol)
   Genes: WP_011107783.1

39. Adenosylmethionine-8-amino-7-oxononanoate transaminase (AMAOTr), EC 2.6.1.62
   8-Amino-7-oxononanoate + S-Adenosyl-L-methionine ⇌ S-Adenosyl-4-methylthio-2-oxobutanoate + 7,8-Diaminononanoate  (cytosol)
   Genes: WP_011107782.1

40. Dethiobiotin synthase (DBTS), EC 6.3.3.3
   ATP + CO2 + 7,8-Diaminononanoate → ADP + Dethiobiotin + 3 H+ + Phosphate  (cytosol)
   Genes: WP_011107786.1

41. Biotin synthase (BTS3r), EC 2.8.1.6
   Dethiobiotin + 2 Sulfur ⇌ Biotin + Hydrogen sulfide  (cytosol)

42. S-adenosylmethione:2-demthylmenaquinole methyltransferase (menaquinone 8) (AMMQLT8), EC 2.1.1.163
   2-Demethylmenaquinol 8 + S-Adenosyl-L-methionine → S-Adenosyl-L-homocysteine + H+ + Menaquinol 8  (cytosol)
   Genes: WP_008764422.1

43. 4-amino-2-methyl-5-phosphomethylpyrimidine synthetase (AMPMS2)
   5-amino-1-(5-phospho-D-ribosyl)imidazole + H2O + Nicotinamide adenine dinucleotide → 4-Amino-2-methyl-5-phosphomethylpyrimidine + 2 Formate + 3 H+ + Nicotinamide adenine dinucleotide - reduced  (cytosol)
   Genes: WP_011107372.1

44. Phosphomethylpyrimidine kinase (PMPK), EC 2.7.4.7
   4-Amino-2-methyl-5-phosphomethylpyrimidine + ATP → 2-Methyl-4-amino-5-hydroxymethylpyrimidine diphosphate + ADP  (cytosol)
   Genes: WP_008764616.1 or WP_008765649.1

45. Aspartate 1-decarboxylase (ASP1DC), EC 4.1.1.11, 4.1.1.15
   L-Aspartate + H+ → Beta-Alanine + CO2  (cytosol)
   Genes: WP_008759980.1 or WP_011108358.1

46. Pantothenate synthase (PANTS), EC 6.3.2.1
   Beta-Alanine + ATP + (R)-Pantoate → AMP + H+ + (R)-Pantothenate + Diphosphate  (cytosol)
   Genes: WP_008764495.1

47. Pantothenate kinase (PNTK), EC 2.7.1.33
   ATP + (R)-Pantothenate → D-4'-Phosphopantothenate + ADP + H+  (cytosol)
   Genes: WP_008764531.1

48. Phosphopantothenate-cysteine ligase (PPNCL2), EC 6.3.2.5
   D-4'-Phosphopantothenate + CTP + L-Cysteine → N-((R)-4-Phosphopantothenoyl)-L-cysteine + CMP + H+ + Diphosphate  (cytosol)
   Genes: WP_011107739.1

49. Phosphopantothenoylcysteine decarboxylase (PPCDC), EC 4.1.1.36
   N-((R)-4-Phosphopantothenoyl)-L-cysteine + H+ → CO2 + Pantetheine 4'-phosphate  (cytosol)
   Genes: WP_011107739.1

50. Pantetheine-phosphate adenylyltransferase (PTPATi), EC 2.7.7.3
   ATP + H+ + Pantetheine 4'-phosphate → Dephospho-CoA + Diphosphate  (cytosol)
   Genes: WP_008761751.1

51. Dephospho-CoA kinase (DPCOAK), EC 2.7.1.24
   ATP + Dephospho-CoA → ADP + Coenzyme A + H+  (cytosol)
   Genes: WP_008764748.1

52. L-aspartate oxidase (ASPO5), EC 1.5.99
   L-Aspartate + Fumarate → H+ + Iminoaspartate + Succinate  (cytosol)
   Genes: WP_011108697.1

53. Quinolinate synthase (QULNS), EC 2.5.1.72
   Dihydroxyacetone phosphate + Iminoaspartate → 2 H2O + Phosphate + Quinolinate  (cytosol)
   Genes: WP_008762783.1

54. Nicotinate-nucleotide diphosphorylase (carboxylating) (NNDPR), EC 2.4.2.19
   2 H+ + 5-Phospho-alpha-D-ribose 1-diphosphate + Quinolinate → CO2 + Nicotinate D-ribonucleotide + Diphosphate  (cytosol)
   Genes: WP_008762206.1

55. L-aspartate oxidase (ASPO6), EC 1.4.3.16
   L-Aspartate + O2 → Hydrogen peroxide + H+ + Iminoaspartate  (cytosol)
   Genes: WP_011108697.1

56. 6-carboxyhexanoate-CoA ligase (CHCOAL), EC 6.2.1.14
   ATP + Coenzyme A + Pimelate → AMP + Pimeloyl-CoA + Diphosphate  (cytosol)

57. 3,4-Dihydroxy-2-butanone-4-phosphate synthase (DB4PS), EC 4.1.99.12
   D-Ribulose 5-phosphate → 3,4-dihydroxy-2-butanone 4-phosphate + Formate  (cytosol)
   Genes: WP_008763746.1

58. Riboflavin synthase (RBFSa), EC 2.5.1.78, 2.5.1.9
   4-(1-D-Ribitylamino)-5-aminouracil + 3,4-dihydroxy-2-butanone 4-phosphate → 6,7-Dimethyl-8-(1-D-ribityl)lumazine + 2 H2O + Phosphate  (cytosol)
   Genes: WP_008764452.1 or WP_010538541.1 or (WP_008764452.1 and WP_010538541.1)

59. Riboflavin synthase (RBFSb), EC 2.5.1.9
   2 6,7-Dimethyl-8-(1-D-ribityl)lumazine → 4-(1-D-Ribitylamino)-5-aminouracil + Riboflavin C17H20N4O6  (cytosol)
   Genes: WP_008764452.1 or (WP_008764452.1 and WP_010538541.1)

60. Riboflavin kinase (RBFK), EC 2.7.1.26
   ATP + Riboflavin C17H20N4O6 → ADP + FMN C17H19N4O9P + H+  (cytosol)
   Genes: WP_011108346.1

61. FMN adenylyltransferase (FMNAT), EC 2.7.7.2
   ATP + FMN C17H19N4O9P + H+ → Flavin adenine dinucleotide oxidized + Diphosphate  (cytosol)
   Genes: WP_011108346.1

62. FMN reductase (FMNRx2), EC 1.5.1.-, 1.5.1.38, 1.5.1.39
   FMN C17H19N4O9P + H+ + Nicotinamide adenine dinucleotide phosphate - reduced → Reduced FMN + Nicotinamide adenine dinucleotide phosphate  (cytosol)
   Genes: WP_008765037.1 or WP_011107760.1

63. 2,3-dihydroxybenzoylserine hydrolase (DHBSH)
   2,3-dihydroxybenzoylserine + H2O → 2,3-Dihydroxybenzoate + L-Serine  (cytosol)

64. 2,3-dihydro-2,3-dihydroxybenzoate dehydrogenase (DHBD), EC 1.3.1.28
   2,3-Dihydro-2,3-dihydroxybenzoate + Nicotinamide adenine dinucleotide ⇌ 2,3-Dihydroxybenzoate + H+ + Nicotinamide adenine dinucleotide - reduced  (cytosol)
   Genes: WP_008762708.1

65. 1-hydroxy-2-methyl-2-(E)-butenyl 4-diphosphate reductase (dmpp) (DMPPS), EC 1.17.1.2
   1-hydroxy-2-methyl-2-(E)-butenyl 4-diphosphate + H+ + Nicotinamide adenine dinucleotide - reduced → Dimethylallyl diphosphate + H2O + Nicotinamide adenine dinucleotide  (cytosol)
   Genes: WP_011108114.1 or WP_011109211.1

66. Dimethylallyltranstransferase (DMATT), EC 2.5.1.1
   Dimethylallyl diphosphate + Isopentenyl diphosphate → Geranyl diphosphate + Diphosphate  (cytosol)
   Genes: WP_011108113.1 or WP_011108724.1

67. Geranyltranstransferase (GRTT), EC 2.5.1.10
   Geranyl diphosphate + Isopentenyl diphosphate → Farnesyl diphosphate + Diphosphate  (cytosol)
   Genes: WP_011108113.1 or WP_011108724.1

68. Octaprenyl pyrophosphate synthase (OCTDPS), EC 2.5.1.90
   Farnesyl diphosphate + 5 Isopentenyl diphosphate → All-trans-Octaprenyl diphosphate + 5 Diphosphate  (cytosol)
   Genes: WP_011108724.1

69. Isopentenyl-diphosphate D-isomerase (IPDDI), EC 5.3.3.2
   Isopentenyl diphosphate ⇌ Dimethylallyl diphosphate  (cytosol)
   Genes: WP_008760888.1

70. Erythrose 4-phosphate dehydrogenase (E4PD), EC 1.2.1.72
   D-Erythrose 4-phosphate + H2O + Nicotinamide adenine dinucleotide ⇌ 4-Phospho-D-erythronate + 2 H+ + Nicotinamide adenine dinucleotide - reduced  (cytosol)
   Genes: WP_008759940.1

71. Erythronate 4-phosphate (4per) dehydrogenase (PERD), EC 1.1.1.290
   4-Phospho-D-erythronate + Nicotinamide adenine dinucleotide ⇌ H+ + Nicotinamide adenine dinucleotide - reduced + 2-Oxo-3-hydroxy-4-phosphobutanoate  (cytosol)
   Genes: WP_008765870.1 or WP_011108789.1

72. GDP diphosphokinase (GDPDPK), EC 2.7.6.5
   ATP + GDP → AMP + H+ + Guanosine 3',5'-bis(diphosphate)  (cytosol)
   Genes: WP_008760913.1

73. Guanosine-3',5'-bis(diphosphate) 3'-diphosphatase (PPGPPDP), EC 3.1.7.2
   H2O + Guanosine 3',5'-bis(diphosphate) → GDP + Diphosphate  (cytosol)
   Genes: WP_008760913.1 or WP_011109215.1

74. Glutathione oxidoreductase (GTHOr), EC 1.8.1.7
   Oxidized glutathione + H+ + Nicotinamide adenine dinucleotide phosphate - reduced ⇌ 2 Reduced glutathione + Nicotinamide adenine dinucleotide phosphate  (cytosol)

75. GTP cyclohydrolase I (GTPCI), EC 3.5.4.16
   GTP + H2O → 2-Amino-4-hydroxy-6-(erythro-1,2,3-trihydroxypropyl)dihydropteridine triphosphate + Formate + H+  (cytosol)
   Genes: WP_008760851.1

76. Dihydroneopterin triphosphate pyrophosphatase (DNTPPA), EC 3.6.1.67
   2-Amino-4-hydroxy-6-(erythro-1,2,3-trihydroxypropyl)dihydropteridine triphosphate + H2O → Dihydroneopterin monophosphate + H+ + Diphosphate  (cytosol)
   Genes: WP_011108496.1 or WP_055229616.1

77. Dihydroneopterin monophosphate dephosphorylase (DNMPPA), EC 3.6.1.-
   Dihydroneopterin monophosphate + H2O → Dihydroneopterin + Phosphate  (cytosol)
   Genes: WP_011107124.1 or WP_011108496.1 or WP_055229616.1

78. Dihydroneopterin aldolase reversible (DHNPA2r), EC 4.1.2.25
   Dihydroneopterin ⇌ 6-hydroxymethyl dihydropterin + Glycolaldehyde  (cytosol)
   Genes: WP_008759754.1 or WP_011107927.1

79. 6-hydroxymethyl-dihydropterin pyrophosphokinase (HPPK2), EC 2.7.6.3
   6-hydroxymethyl dihydropterin + ATP → 6-hydroxymethyl-dihydropterin pyrophosphate + AMP + H+  (cytosol)
   Genes: WP_008762823.1

80. GTP cyclohydrolase II (25drapp) (GTPCII2), EC 3.5.4.25
   GTP + 3 H2O → 2,5-Diamino-6-(ribosylamino)-4-(3H)-pyrimidinone 5'-phosphate + Formate + 2 H+ + Diphosphate  (cytosol)
   Genes: WP_008763746.1

81. Diaminohydroxyphosphoribosylaminopryrimidine deaminase (25drapp) (DHPPDA2), EC 3.5.4.26
   2,5-Diamino-6-(ribosylamino)-4-(3H)-pyrimidinone 5'-phosphate + H2O + H+ → 5-Amino-6-(5'-phosphoribosylamino)uracil + Ammonium  (cytosol)
   Genes: WP_008766987.1

82. 5-amino-6-(5-phosphoribosylamino)uracil reductase (APRAUR), EC 1.1.1.193
   5-Amino-6-(5'-phosphoribosylamino)uracil + H+ + Nicotinamide adenine dinucleotide phosphate - reduced → 5-Amino-6-(5'-phosphoribitylamino)uracil + Nicotinamide adenine dinucleotide phosphate  (cytosol)
   Genes: WP_008766987.1

83. Pyrimidine phosphatase (PMDPHT), EC 3.1.3.-, 3.1.3.104
   5-Amino-6-(5'-phosphoribitylamino)uracil + H2O → 4-(1-D-Ribitylamino)-5-aminouracil + Phosphate  (cytosol)
   Genes: WP_008764452.1

84. GTP diphosphokinase (GTPDPK), EC 2.7.6.5
   ATP + GTP → AMP + Guanosine 3'-diphosphate 5'-triphosphate + H+  (cytosol)
   Genes: WP_008760913.1

85. Guanosine 3'-diphosphate 5'-triphosphate 3'-diphosphatase (GDPTPDP), EC 3.1.7.2
   Guanosine 3'-diphosphate 5'-triphosphate + H2O → GTP + Diphosphate  (cytosol)
   Genes: WP_008760913.1 or WP_011109215.1

86. Hydroxyethylthiazole kinase (HETZK), EC 2.7.1.50
   4-Methyl-5-(2-hydroxyethyl)-thiazole + ATP → 4-Methyl-5-(2-phosphoethyl)-thiazole + ADP + H+  (cytosol)
   Genes: WP_008760842.1 or WP_011108015.1

87. Hydroxymethylpyrimidine kinase (ATP) (HMPK1), EC 2.7.1.49
   4-Amino-5-hydroxymethyl-2-methylpyrimidine + ATP → 4-Amino-2-methyl-5-phosphomethylpyrimidine + ADP + H+  (cytosol)
   Genes: WP_008765649.1

88. Isochorismate synthase (ICHORS), EC 5.4.4.2
   Chorismate ⇌ Isochorismate  (cytosol)
   Genes: WP_008760411.1

89. Isochorismatase (ICHORT), EC 3.3.2.1
   H2O + Isochorismate → 2,3-Dihydro-2,3-dihydroxybenzoate + Pyruvate  (cytosol)

90. 2-succinyl-5-enolpyruvyl-6-hydroxy-3-cyclohexene-1-carboxylate synthase (SEPHCHCS), EC 2.2.1.9
   2-Oxoglutarate + H+ + Isochorismate → 2-succinyl-5-enolpyruvyl-6-hydroxy-3-cyclohexene-1-carboxylate + CO2  (cytosol)
   Genes: WP_008766783.1

91. 2-succinyl-6-hydroxy-2,4-cyclohexadiene 1-carboxylate synthase (SHCHCS3), EC 4.2.99.20
   2-succinyl-5-enolpyruvyl-6-hydroxy-3-cyclohexene-1-carboxylate → 2-Succinyl-6-hydroxy-2,4-cyclohexadiene-1-carboxylate + Pyruvate  (cytosol)
   Genes: WP_008766783.1

92. O-succinylbenzoate-CoA synthase (SUCBZS), EC 4.2.1.113
   2-Succinyl-6-hydroxy-2,4-cyclohexadiene-1-carboxylate → H2O + O-Succinylbenzoate  (cytosol)
   Genes: WP_008766782.1

93. O-succinylbenzoate-CoA ligase (SUCBZL), EC 6.2.1.26
   ATP + Coenzyme A + O-Succinylbenzoate → AMP + Diphosphate + O-Succinylbenzoyl-CoA  (cytosol)
   Genes: WP_008766781.1

94. 1,4-dihydroxy-2-napthoyl-CoA synthase (DHNCOAS)
   H+ + O-Succinylbenzoyl-CoA → 1,4-dihydroxy-2-napthoyl-CoA + H2O  (cytosol)
   Genes: WP_008760413.1

95. 1,4-dihydroxy-2-napthoyl-CoA thioesterase (DHNCOAT)
   1,4-dihydroxy-2-napthoyl-CoA + H2O → Coenzyme A + 1,4-Dihydroxy-2-naphthoate + H+  (cytosol)
   Genes: WP_008761720.1

96. Naphthoate synthase (NPHS), EC 4.1.3.36
   O-Succinylbenzoyl-CoA → Coenzyme A + 1,4-Dihydroxy-2-naphthoate  (cytosol)
   Genes: WP_008760413.1

97. 1-hydroxy-2-methyl-2-(E)-butenyl 4-diphosphate reductase (ipdp) (IPDPS), EC 1.17.1.2
   1-hydroxy-2-methyl-2-(E)-butenyl 4-diphosphate + H+ + Nicotinamide adenine dinucleotide - reduced → H2O + Isopentenyl diphosphate + Nicotinamide adenine dinucleotide  (cytosol)
   Genes: WP_011108114.1 or WP_011109211.1

98. Lipoyl-adenylate protein ligase (LIPAMPL)
   Lipoyl-AMP → AMP + Lipoate (protein bound)  (cytosol)
   Genes: WP_008766154.1

99. L threonine kinase (LTHRK), EC 2.7.1.177
   ATP + L-Threonine → ADP + H+ + L-Threonine O-3-phosphate  (cytosol)
   Genes: WP_011108467.1

100. 3-methyl-2-oxobutanoate hydroxymethyltransferase (MOHMT), EC 2.1.2.11
   3-Methyl-2-oxobutanoate + H2O + 5,10-Methylenetetrahydrofolate → 2-Dehydropantoate + 5,6,7,8-Tetrahydrofolate  (cytosol)
   Genes: WP_008765576.1

101. 2-dehydropantoate 2-reductase (DPR), EC 1.1.1.169
   2-Dehydropantoate + H+ + Nicotinamide adenine dinucleotide phosphate - reduced → Nicotinamide adenine dinucleotide phosphate + (R)-Pantoate  (cytosol)

102. NAD diphosphatase (NADDP), EC 3.6.1.22, 3.6.1.9
   H2O + Nicotinamide adenine dinucleotide → AMP + 2 H+ + NMN  (cytosol)
   Genes: WP_008765723.1 or WP_011107851.1

103. Nicotinamide-nucleotide adenylyltransferase (NMNAT), EC 2.7.7.1, 2.7.7.18
   ATP + H+ + NMN → Nicotinamide adenine dinucleotide + Diphosphate  (cytosol)
   Genes: WP_008761100.1 or WP_011108496.1

104. Nicotinamide-nucleotide amidase (NMNDA), EC 3.5.1.42
   H2O + NMN → Ammonium + Nicotinate D-ribonucleotide  (cytosol)
   Genes: WP_048693669.1

105. NAD kinase (NADK), EC 2.7.1.23
   ATP + Nicotinamide adenine dinucleotide → ADP + H+ + Nicotinamide adenine dinucleotide phosphate  (cytosol)
   Genes: WP_008760837.1

106. NAD nucleosidase (NADN), EC 3.2.2.5, 3.2.2.6, 3.5.1.-
   H2O + Nicotinamide adenine dinucleotide → ADPribose + H+ + Nicotinamide  (cytosol)

107. Nicotinamidase (NNAM), EC 3.5.1.19
   H2O + Nicotinamide → Nicotinate + Ammonium  (cytosol)
   Genes: WP_011108260.1

108. NAD synthase (nh3) (NADS1), EC 6.3.1.5, 6.3.5.1
   ATP + Deamino-NAD+ + Ammonium → AMP + H+ + Nicotinamide adenine dinucleotide + Diphosphate  (cytosol)
   Genes: WP_011107164.1

109. Pyridoxine kinase (PYDXNK), EC 2.7.1.35
   ATP + Pyridoxine → ADP + H+ + Pyridoxine 5'-phosphate  (cytosol)
   Genes: WP_008764616.1

110. Tyrosine lyase (TYRL), EC 4.1.99.19
   S-Adenosyl-L-methionine + Nicotinamide adenine dinucleotide phosphate - reduced + L-Tyrosine → P-Cresol + 5'-Deoxyadenosine + Dehydroglycine + H+ + L-Methionine + Nicotinamide adenine dinucleotide phosphate  (cytosol)
   Genes: WP_011107373.1

111. 4-Hydroxy-L-threonine kinase (4HTHRK), EC 2.7.1
   4-Hydroxy-L-threonine + ATP → ADP + H+ + O-Phospho-4-hydroxy-L-threonine  (cytosol)

112. 4-Hydroxy-L-threonine synthase (4HTHRS), EC 4.2.3.1
   H2O + O-Phospho-4-hydroxy-L-threonine → 4-Hydroxy-L-threonine + Phosphate  (cytosol)
   Genes: WP_011108281.1